BPE_RA8 (Devlin-Moyer/macaw): inosine-5'-phosphate biosynthesis III
Organism: an organism or community that the file does not name
3 reactions and 3 genes.

1. phosphoribosylaminoimidazole-succinocarboxamide synthase;phosphoribosylamidoimidazole-succinocarboxamide synthetase (SAICARSYN-RXN), EC 6.3.2.6
   ATP + L-aspartate + 5-amino-1-(5-phospho-D-ribosyl)imidazole-4-carboxylate → ADP + 5'-phosphoribosyl-4-(N-succinocarboxamide)-5-aminoimidazole + H+ + phosphate  (system)
   Genes: BP1521

2. 5'-phosphoribosyl-4-(N-succinocarboxamide)-5-aminoimidazole lyase;adenylosuccinate lyase;SAICAR lyase (AICARSYN-RXN), EC 4.3.2.2
   5'-phosphoribosyl-4-(N-succinocarboxamide)-5-aminoimidazole ⇌ 5-amino-1-(5-phospho-D-ribosyl)imidazole-4-carboxamide + fumarate  (system)
   Genes: BP2890

3. IMP cyclohydrolase;inosine monophosphate cyclohydrolase (IMPCYCLOHYDROLASE-RXN), EC 3.5.4.10
   IMP + H2O ⇌ 5-formamido-1-(5-phospho-D-ribosyl)-imidazole-4-carboxamide  (system)
   Genes: BP3416

Genes: BP1521, BP3416, BP2890